3,8-divinyl-chlorophyllide a biosynthesis II (anaerobic) in Citrobacter youngae
Subsystem of Citrobacter_youngae_Metacyc (JunGeng/Microbiota-D3), a genome-scale metabolic model of Citrobacter youngae. It holds 3 reactions and 4 genes.

- 4 H+ + uroporphyrinogen-III → 4 CO2 + coproporphyrinogen III in the system. uroporphyrinogen-III decarboxylase;uroporphyrinogen decarboxylase;uroporphyrinogen III decarboxylase (EC 4.1.1.37), encoded by hemE.
- coproporphyrinogen III + 2 S-Adenosyl-L-methionine → 2 CO2 + 2 5'-deoxyadenosine + 2 L-methionine + protoporphyrinogen IX in the system. coproporphyrinogen dehydrogenase;coproporphyrinogen III dehydrogenase (EC 1.3.98.3), encoded by WP_032937402.1 or WP_124022005.1.
- 3 Menaquinones + protoporphyrinogen IX → 3 MQH2 + protoporphyrin IX in the system. protoporphyrinogen dehydrogenase (EC 1.3.5.3), encoded by WP_005133225.1.

Genes: WP_032937402.1, WP_124022005.1, WP_005133225.1, hemE